AGORA2 Bacillus subtilis subsp subtilis str NCIB 3610: Pyrimidine catabolism
Organism: Bacillus subtilis subsp subtilis str NCIB 3610
12 reactions and 9 genes.

1. DCMP Deaminase, EC 3.5.4.12
   dCMP + H2O + H+ <-> dUMP + Ammonium  (cytosol)
   Genes: BS3610_RS14700

2. 5-Nucleotidase (dUMP), EC 3.1.3.5, 3.1.3.89
   dUMP + H2O -> Deoxyuridine + phosphate  (cytosol)
   Genes: BS3610_RS05945 or BS3610_RS05150

3. NAD dependent dihydoorotic acid dehydrogenase
   (S)-dihydroorotate + NAD+ -> H+ + NADH + Orotate  (cytosol)
   Genes: 535026.3.1686_10.peg or 535026.3.1687_11.peg

4. DUTP Diphosphatase, EC 3.6.1.-, 3.6.1.23, 3.6.1.9
   dUTP + H2O -> dUMP + H+ + Diphosphate  (cytosol)
   Genes: BS3610_RS10470 or BS3610_RS11795

5. 5-Nucleotidase (UMP), EC 3.1.3.5
   H2O + UMP -> phosphate + Uridine  (cytosol)
   Genes: BS3610_RS05945 or BS3610_RS05150

6. Pyrimidine-Nucleoside Phosphorylase (Uracil), EC 2.4.2.2, 2.4.2.3
   phosphate + Uridine <-> alpha-D-Ribose 1-phosphate + uracil  (cytosol)
   Genes: BS3610_RS22005

7. pyrimidine nucleoside phosphorylase cytosine, EC 2.4.2.2
   cytosine + alpha-D-Ribose 1-phosphate <-> Cytidine + phosphate  (cytosol)
   Genes: BS3610_RS22005

8. Cytidine Deaminase, EC 3.5.4.5
   Cytidine + H2O + H+ -> Ammonium + Uridine  (cytosol)
   Genes: BS3610_RS14550

9. 5-Nucleotidase (dCMP), EC 3.1.3.5, 3.1.3.89
   dCMP + H2O -> Deoxycytidine + phosphate  (cytosol)
   Genes: BS3610_RS05945 or BS3610_RS05150

10. Deoxycytidine Deaminase, EC 3.5.4.5
   Deoxycytidine + H2O + H+ -> Deoxyuridine + Ammonium  (cytosol)
   Genes: BS3610_RS14550

11. 5-Nucleotidase (CMP), EC 3.1.3.5, 3.1.3.91
   CMP + H2O -> Cytidine + phosphate  (cytosol)
   Genes: BS3610_RS05150 or BS3610_RS05945

12. 5-Nucleotidase (dTMP), EC 3.1.3.35, 3.1.3.5, 3.1.3.89
   dTMP + H2O -> phosphate + Thymidine  (cytosol)
   Genes: BS3610_RS05945 or BS3610_RS05150